Acinetobacter_baumannii_KBase_DEMETER (hzauzqy/Exogenous-Nutrients): Valine, leucine, and isoleucine metabolism
Organism: Acinetobacter baumannii
28 reactions and 28 genes.

1. 3-hydroxyisobutyryl-CoA hydrolase (3HBCOAHL), EC 3.1.2.4
   (S)-3-Hydroxyisobutyryl-CoA + H2O → 3-hydroxy-2-methylpropanoate + CoA + H+  (cytosol)
   Genes: Acinetobacter_baumannii_ATCC_19606.fna_assembly.RAST.CDS.3317

2. 3 hydroxyisobutyrate dehydrogenase (HIBD)
   3-hydroxy-2-methylpropanoate + NAD+ → 2-methyl-3-oxopropanoate + H+ + NADH  (cytosol)
   Genes: Acinetobacter_baumannii_ATCC_19606.fna_assembly.RAST.CDS.2097 or Acinetobacter_baumannii_ATCC_19606.fna_assembly.RAST.CDS.373 or Acinetobacter_baumannii_ATCC_19606.fna_assembly.RAST.CDS.1956 or Acinetobacter_baumannii_ATCC_19606.fna_assembly.RAST.CDS.3147 or Acinetobacter_baumannii_ATCC_19606.fna_assembly.RAST.CDS.3321

3. methylmalonate-semialdehyde dehydrogenase (MMSAD1), EC 1.2.1.27
   2-methyl-3-oxopropanoate + CoA + NAD+ → CO2 + NADH + Propanoyl-CoA  (cytosol)
   Genes: Acinetobacter_baumannii_ATCC_19606.fna_assembly.RAST.CDS.3322

4. dihydroxy-acid dehydratase (2,3-dihydroxy-3-methylbutanoate) (DHAD1), EC 4.2.1.9
   (R)-2,3-Dihydroxy-3-methylbutanoate → 3-methyl-2-oxobutanoate + H2O  (cytosol)
   Genes: Acinetobacter_baumannii_ATCC_19606.fna_assembly.RAST.CDS.3520

5. 3-methyl-2-oxobutanoate synthase (3MOBS)
   3-Carboxy-3-hydroxy-4-methylpentanoate + CoA + H+ ⇌ 3-methyl-2-oxobutanoate + Acetyl-CoA + H2O  (cytosol)
   Genes: Acinetobacter_baumannii_ATCC_19606.fna_assembly.RAST.CDS.2972

6. Valine Transaminase (VALTA), EC 2.6.1.42, 2.6.1.6
   2-Oxoglutarate + L-valine ⇌ 3-methyl-2-oxobutanoate + L-glutamate  (cytosol)
   Genes: Acinetobacter_baumannii_ATCC_19606.fna_assembly.RAST.CDS.320

7. Isoleucine Transaminase (ILETA), EC 2.6.1.42
   2-Oxoglutarate + L-isoleucine ⇌ 3-methyl-2-oxopentanoate + L-glutamate  (cytosol)
   Genes: Acinetobacter_baumannii_ATCC_19606.fna_assembly.RAST.CDS.320

8. Leucine Transaminase (LEUTA), EC 2.6.1.42, 2.6.1.6, 2.6.1.67
   2-Oxoglutarate + L-leucine ⇌ 4-methyl-2-oxopentanoate + L-glutamate  (cytosol)
   Genes: Acinetobacter_baumannii_ATCC_19606.fna_assembly.RAST.CDS.320

9. 2-oxoisovalerate dehydrogenase (acylating; 4-methyl-2-oxopentaoate) (OIVD1r), EC 1.2.1, 1.2.1.25
   4-methyl-2-oxopentanoate + CoA + NAD+ ⇌ CO2 + Isovaleryl-CoA + NADH  (cytosol)

10. 3-Methylbutanoyl-CoA:(acceptor) 2,3-oxidoreductase (ACOAD8)
   FAD + Isovaleryl-CoA ⇌ 3-methylbut-2-enoyl-CoA(4-) + FADH2  (cytosol)
   Genes: Acinetobacter_baumannii_ATCC_19606.fna_assembly.RAST.CDS.1938

11. Methylcrotonyl-CoA carboxylase (MCCCr)
   3-methylbut-2-enoyl-CoA(4-) + ATP + Bicarbonate ⇌ trans-3-methylglutaconyl-CoA(5-) + ADP + H+ + phosphate  (cytosol)
   Genes: Acinetobacter_baumannii_ATCC_19606.fna_assembly.RAST.CDS.1941 or Acinetobacter_baumannii_ATCC_19606.fna_assembly.RAST.CDS.1939

12. (S)-3-Hydroxy-3-methylglutaryl-CoA hydro-lyase (MGCOAH)
   Hydroxymethylglutaryl-CoA ⇌ trans-3-methylglutaconyl-CoA(5-) + H2O  (cytosol)
   Genes: Acinetobacter_baumannii_ATCC_19606.fna_assembly.RAST.CDS.1940

13. (2R,3S)-3-methylmalate:NAD+ oxidoreductase (IPMD2)
   D-erythro-3-Methylmalate + NAD+ → 2-Oxobutanoate + CO2 + NADH  (cytosol)
   Genes: Acinetobacter_baumannii_ATCC_19606.fna_assembly.RAST.CDS.3037

14. (S)-2-Aceto-2-hydroxybutanoate pyruvate-lyase (carboxylating) (ACHBPL)
   2-Oxobutanoate + Hydroxy ethyl Thiamin diphosphate ⇌ (S)-2-Aceto-2-hydroxybutanoate + Thiamine diphosphate  (cytosol)
   Genes: Acinetobacter_baumannii_ATCC_19606.fna_assembly.RAST.CDS.2923 and Acinetobacter_baumannii_ATCC_19606.fna_assembly.RAST.CDS.2924

15. ketol-acid reductoisomerase (2-Acetolactate) (KARA2), EC 1.1.1.86
   (S)-2-Aceto-2-hydroxybutanoate + H+ + NADPH ⇌ (R)-2,3-Dihydroxy-3-methylpentanoate + NADP+  (cytosol)

16. Dihydroxy-acid dehydratase (2,3-dihydroxy-3-methylpentanoate) (DHAD2), EC 4.2.1.9
   (R)-2,3-Dihydroxy-3-methylpentanoate → 3-methyl-2-oxopentanoate + H2O  (cytosol)
   Genes: Acinetobacter_baumannii_ATCC_19606.fna_assembly.RAST.CDS.3520

17. pyruvatethiamin diphosphate acetaldehydetransferase (ACLS_a)
   H+ + Pyruvate + Thiamine diphosphate → CO2 + Hydroxy ethyl Thiamin diphosphate  (cytosol)
   Genes: (Acinetobacter_baumannii_ATCC_19606.fna_assembly.RAST.CDS.2923 and Acinetobacter_baumannii_ATCC_19606.fna_assembly.RAST.CDS.2924) or Acinetobacter_baumannii_ATCC_19606.fna_assembly.RAST.CDS.742 or Acinetobacter_baumannii_ATCC_19606.fna_assembly.RAST.CDS.3648

18. 2-Acetolactate pyruvate-lyase (carboxylating) (ACLS_b), EC 2.2.1.6
   (S)-2-Acetolactate + Thiamine diphosphate ⇌ Hydroxy ethyl Thiamin diphosphate + Pyruvate  (cytosol)

19. Lipoamide synthase (LPAMS)
   S-Acetyldihydrolipoamide + Thiamine diphosphate → Hydroxy ethyl Thiamin diphosphate + lipoamide  (cytosol)
   Genes: Acinetobacter_baumannii_ATCC_19606.fna_assembly.RAST.CDS.3648

20. 3-isopropylmalate dehydrogenase (EC 1.1.1.85) (IPMDr)
   3-Carboxy-2-hydroxy-4-methylpentanoate + NAD+ ⇌ 3-Carboxy-4-methyl-2-oxopentanoate + H+ + NADH  (cytosol)
   Genes: Acinetobacter_baumannii_ATCC_19606.fna_assembly.RAST.CDS.3037

21. 2-Oxo-4-methyl-3-carboxypentanoate decarboxylation (OMCDC), EC 1.1.1.85
   3-Carboxy-4-methyl-2-oxopentanoate + H+ → 4-methyl-2-oxopentanoate + CO2  (cytosol)

22. 3-isopropylmalate dehydratase (IPPMIa), EC 4.2.1.33
   3-Carboxy-2-hydroxy-4-methylpentanoate ⇌ 2-Isopropylmaleate + H2O  (cytosol)
   Genes: Acinetobacter_baumannii_ATCC_19606.fna_assembly.RAST.CDS.3039 or (Acinetobacter_baumannii_ATCC_19606.fna_assembly.RAST.CDS.3040 and Acinetobacter_baumannii_ATCC_19606.fna_assembly.RAST.CDS.3039) or Acinetobacter_baumannii_ATCC_19606.fna_assembly.RAST.CDS.3040

23. 2-isopropylmalate hydratase (IPPMIb), EC 4.2.1.33
   2-Isopropylmaleate + H2O ⇌ 3-Carboxy-3-hydroxy-4-methylpentanoate  (cytosol)
   Genes: Acinetobacter_baumannii_ATCC_19606.fna_assembly.RAST.CDS.3039 or (Acinetobacter_baumannii_ATCC_19606.fna_assembly.RAST.CDS.3040 and Acinetobacter_baumannii_ATCC_19606.fna_assembly.RAST.CDS.3039) or Acinetobacter_baumannii_ATCC_19606.fna_assembly.RAST.CDS.3040

24. ketol-acid reductoisomerase (2,3-dihydroxy-3-methylbutanoate) (KARA1), EC 1.1.1.383, 1.1.1.86
   (R)-2,3-Dihydroxy-3-methylbutanoate + NADP+ ⇌ (S)-2-Acetolactate + H+ + NADPH  (cytosol)
   Genes: Acinetobacter_baumannii_ATCC_19606.fna_assembly.RAST.CDS.2922

25. ketol-acid reductoisomerase (2,3-dihydroxy-3-methylbutanoate) (KARA3)
   (R)-2,3-Dihydroxy-3-methylbutanoate + NADP+ ⇌ 2-Oxo-3-hydroxyisovalerate + H+ + NADPH  (cytosol)
   Genes: Acinetobacter_baumannii_ATCC_19606.fna_assembly.RAST.CDS.2922

26. 2-Methylacetyl-CoA thiolase (MACCOAT), EC 2.3.1.16, 2.3.1.9
   2-methylacetoacetyl-CoA(4-) + CoA → Acetyl-CoA + Propanoyl-CoA  (cytosol)
   Genes: Acinetobacter_baumannii_ATCC_19606.fna_assembly.RAST.CDS.1575 or Acinetobacter_baumannii_ATCC_19606.fna_assembly.RAST.CDS.384 or Acinetobacter_baumannii_ATCC_19606.fna_assembly.RAST.CDS.1207 or Acinetobacter_baumannii_ATCC_19606.fna_assembly.RAST.CDS.374 or Acinetobacter_baumannii_ATCC_19606.fna_assembly.RAST.CDS.3148

27. methylmalonate-semialdehyde dehydrogenase (malonic semialdehyde) (MMSAD3), EC 1.2.1, 1.2.1.18, 1.2.1.27
   CoA + 3-oxopropanoate + NAD+ → Acetyl-CoA + CO2 + NADH  (cytosol)
   Genes: Acinetobacter_baumannii_ATCC_19606.fna_assembly.RAST.CDS.3322

28. 3-oxoacid CoA-transferase (Succinyl-CoA: acetoacetate) (OCOAT1), EC 2.8.3.5
   Acetoacetate + Succinyl-CoA → Acetoacetyl-CoA + Succinate  (cytosol)
   Genes: Acinetobacter_baumannii_ATCC_19606.fna_assembly.RAST.CDS.1572

Genes: Acinetobacter_baumannii_ATCC_19606.fna_assembly.RAST.CDS.3317, Acinetobacter_baumannii_ATCC_19606.fna_assembly.RAST.CDS.2972, Acinetobacter_baumannii_ATCC_19606.fna_assembly.RAST.CDS.2923, Acinetobacter_baumannii_ATCC_19606.fna_assembly.RAST.CDS.2924, Acinetobacter_baumannii_ATCC_19606.fna_assembly.RAST.CDS.742, Acinetobacter_baumannii_ATCC_19606.fna_assembly.RAST.CDS.3648, Acinetobacter_baumannii_ATCC_19606.fna_assembly.RAST.CDS.1938, Acinetobacter_baumannii_ATCC_19606.fna_assembly.RAST.CDS.3520, Acinetobacter_baumannii_ATCC_19606.fna_assembly.RAST.CDS.2097, Acinetobacter_baumannii_ATCC_19606.fna_assembly.RAST.CDS.373, Acinetobacter_baumannii_ATCC_19606.fna_assembly.RAST.CDS.1956, Acinetobacter_baumannii_ATCC_19606.fna_assembly.RAST.CDS.3147, Acinetobacter_baumannii_ATCC_19606.fna_assembly.RAST.CDS.3321, Acinetobacter_baumannii_ATCC_19606.fna_assembly.RAST.CDS.320, Acinetobacter_baumannii_ATCC_19606.fna_assembly.RAST.CDS.3037, Acinetobacter_baumannii_ATCC_19606.fna_assembly.RAST.CDS.3039, Acinetobacter_baumannii_ATCC_19606.fna_assembly.RAST.CDS.3040, Acinetobacter_baumannii_ATCC_19606.fna_assembly.RAST.CDS.2922, Acinetobacter_baumannii_ATCC_19606.fna_assembly.RAST.CDS.1575, Acinetobacter_baumannii_ATCC_19606.fna_assembly.RAST.CDS.384, Acinetobacter_baumannii_ATCC_19606.fna_assembly.RAST.CDS.1207, Acinetobacter_baumannii_ATCC_19606.fna_assembly.RAST.CDS.374, Acinetobacter_baumannii_ATCC_19606.fna_assembly.RAST.CDS.3148, Acinetobacter_baumannii_ATCC_19606.fna_assembly.RAST.CDS.1941, Acinetobacter_baumannii_ATCC_19606.fna_assembly.RAST.CDS.1939, Acinetobacter_baumannii_ATCC_19606.fna_assembly.RAST.CDS.1940, Acinetobacter_baumannii_ATCC_19606.fna_assembly.RAST.CDS.3322, Acinetobacter_baumannii_ATCC_19606.fna_assembly.RAST.CDS.1572